pyruvate fermentation to butanol I in an organism or community that the file does not name
Subsystem of GCA_001729785.1 (dienerlab/2026_strain_course), a genome-scale metabolic model of an organism or community that the file does not name. It holds 52 reactions and 18 genes.

- NADP + Ethanol <=> H+ + NADPH + Acetaldehyde in the cytosol. Ethanol:NADP+ oxidoreductase (EC 1.1.1.2), encoded by CP017183_1_2424 or CP017183_1_3032 or CP017183_1_3636 or CP017183_1_3646 or CP017183_1_3647 or CP017183_1_3833 or CP017183_1_4234.
- CoA + 3-Oxoadipyl-CoA => Acetyl-CoA + Succinyl-CoA in the cytosol. Succinyl-CoA:acetyl-CoA C-acyltransferase (EC 2.3.1.16, 2.3.1.9), encoded by CP017183_1_2038 or CP017183_1_3019 or CP017183_1_3497 or CP017183_1_4116.
- 2 Acetyl-CoA <=> CoA + Acetoacetyl-CoA in the cytosol. Acetyl-CoA:acetyl-CoA C-acetyltransferase (EC 2.3.1.16, 2.3.1.9), encoded by CP017183_1_2038 or CP017183_1_3019 or CP017183_1_3497 or CP017183_1_4116.
- NAD + (S)-3-Hydroxybutyryl-CoA <=> H+ + NADH + Acetoacetyl-CoA in the cytosol. (S)-3-Hydroxybutanoyl-CoA:NAD+ oxidoreductase (EC 1.1.1.35), encoded by CP017183_1_2036 or CP017183_1_3018 or CP017183_1_4115.
- Acetyl-CoA + Propionyl-CoA <=> CoA + 2-Methylacetoacetyl-CoA in the cytosol. acetyl-CoA:propanoyl-CoA 2-C-acetyltransferase (EC 2.3.1.16, 2.3.1.9), encoded by CP017183_1_2038 or CP017183_1_3019 or CP017183_1_3497 or CP017183_1_4116.
- Acetyl-CoA + Butyryl-CoA <=> CoA + 3-Oxohexanoyl-CoA in the cytosol. butanoyl-CoA:acetyl-CoA C-butanoyltransferase (EC 2.3.1.16, 2.3.1.9), encoded by CP017183_1_2038 or CP017183_1_3019 or CP017183_1_3497 or CP017183_1_4116.
- NAD + (S)-Hydroxyhexanoyl-CoA <=> H+ + NADH + 3-Oxohexanoyl-CoA in the cytosol. (S)-Hydroxyhexanoyl-CoA:NAD+ oxidoreductase (EC 1.1.1.35), encoded by CP017183_1_2036 or CP017183_1_3018 or CP017183_1_4115.
- Acetyl-CoA + Octanoyl-CoA <=> CoA + 3-Oxodecanoyl-CoA in the cytosol. Octanoyl-CoA:acetyl-CoA C-acyltransferase (EC 2.3.1.16, 2.3.1.9), encoded by CP017183_1_2038 or CP017183_1_3019 or CP017183_1_3497 or CP017183_1_4116.
- NAD + (S)-Hydroxydecanoyl-CoA <=> H+ + NADH + 3-Oxodecanoyl-CoA in the cytosol. (S)-Hydroxydecanoyl-CoA:NAD+ oxidoreductase (EC 1.1.1.35), encoded by CP017183_1_2036 or CP017183_1_3018 or CP017183_1_4115.
- Acetyl-CoA + Myristoyl-CoA <=> CoA + 3-Oxopalmitoyl-CoA in the cytosol. myristoyl-CoA:acetylCoA C-myristoyltransferase (EC 2.3.1.16, 2.3.1.9), encoded by CP017183_1_2038 or CP017183_1_3019 or CP017183_1_3497 or CP017183_1_4116.
- NAD + (S)-3-Hydroxyhexadecanoyl-CoA <=> H+ + NADH + 3-Oxopalmitoyl-CoA in the cytosol. (S)-3-Hydroxyhexadecanoyl-CoA:NAD+ oxidoreductase (EC 1.1.1.35), encoded by CP017183_1_2036 or CP017183_1_3018 or CP017183_1_4115.
- Acetyl-CoA + Decanoyl-CoA <=> CoA + 3-Oxododecanoyl-CoA in the cytosol. Decanoyl-CoA:acetyl-CoA C-acyltransferase (EC 2.3.1.16, 2.3.1.9), encoded by CP017183_1_2038 or CP017183_1_3019 or CP017183_1_3497 or CP017183_1_4116.
- NAD + (S)-3-Hydroxydodecanoyl-CoA <=> H+ + NADH + 3-Oxododecanoyl-CoA in the cytosol. (S)-3-Hydroxydodecanoyl-CoA:NAD+ oxidoreductase (EC 1.1.1.35), encoded by CP017183_1_2036 or CP017183_1_3018 or CP017183_1_4115.
- Acetyl-CoA + Hexanoyl-CoA <=> CoA + 3-Oxooctanoyl-CoA in the cytosol. Hexanoyl-CoA:acetyl-CoA C-acyltransferase (EC 2.3.1.16, 2.3.1.9), encoded by CP017183_1_2038 or CP017183_1_3019 or CP017183_1_3497 or CP017183_1_4116.
- NAD + (S)-Hydroxyoctanoyl-CoA <=> H+ + NADH + 3-Oxooctanoyl-CoA in the cytosol. (S)-Hydroxyoctanoyl-CoA:NAD+ oxidoreductase (EC 1.1.1.35), encoded by CP017183_1_2036 or CP017183_1_3018 or CP017183_1_4115.
- CoA + Benzoyl acetyl-CoA <=> H+ + Acetyl-CoA + Benzoyl-CoA in the cytosol. rxn03796 (EC 2.3.1.16, 2.3.1.9), encoded by CP017183_1_2038 or CP017183_1_3019 or CP017183_1_3497 or CP017183_1_4116.
- Acetyl-CoA + Acyl-CoA <=> CoA + 3-Oxoacyl-CoA in the cytosol. Acyl-CoA:acetyl-CoA C-acyltransferase (EC 2.3.1.16, 2.3.1.9), encoded by CP017183_1_2038 or CP017183_1_3019 or CP017183_1_3497 or CP017183_1_4116.
- NAD + (S)-3-Hydroxyacyl-CoA <=> H+ + NADH + 3-Oxoacyl-CoA in the cytosol. (3S)-3-Hydroxyacyl-CoA:NAD+ oxidoreductase (EC 1.1.1.35), encoded by CP017183_1_2036 or CP017183_1_3018 or CP017183_1_4115.
- H+ + CO2 + Acetyl-CoA + 2 Reducedferredoxin <=> Pyruvate + CoA + 2 Oxidizedferredoxin in the cytosol. pyruvate ferredoxin oxidoreductase (EC 1.2.7.1), no gene assigned.
- Acetyl-CoA + Lauroyl-CoA <=> CoA + 3-Oxotetradecanoyl-CoA in the cytosol. Lauroyl-CoA:acetyl-CoA C-acyltransferase (EC 2.3.1.16, 2.3.1.9), encoded by CP017183_1_2038 or CP017183_1_3019 or CP017183_1_3497 or CP017183_1_4116.
- H+ + NADH + 3-Oxotetradecanoyl-CoA => NAD + (S)-3-Hydroxytetradecanoyl-CoA in the cytosol. (S)-3-Hydroxytetradecanoyl-CoA:NAD+ oxidoreductase (EC 1.1.1.35), encoded by CP017183_1_2036 or CP017183_1_3018 or CP017183_1_4115.
- Acetyl-CoA + OPC6-CoA <=> CoA + 3-Oxo-OPC8-CoA in the cytosol. rxn07681 (EC 2.3.1.16, 2.3.1.9), encoded by CP017183_1_2038 or CP017183_1_3019 or CP017183_1_3497 or CP017183_1_4116.
- NAD + 3-Hydroxy-OPC8-CoA <=> H+ + NADH + 3-Oxo-OPC8-CoA in the cytosol. rxn07680 (EC 1.1.1.35), encoded by CP017183_1_2036 or CP017183_1_3018 or CP017183_1_4115.
- Acetyl-CoA + OPC4-CoA <=> CoA + 3-Oxo-OPC6-CoA in the cytosol. rxn07685 (EC 2.3.1.16, 2.3.1.9), encoded by CP017183_1_2038 or CP017183_1_3019 or CP017183_1_3497 or CP017183_1_4116.
- NAD + 3-Hydroxy-OPC6-CoA <=> H+ + NADH + 3-Oxo-OPC6-CoA in the cytosol. rxn07684 (EC 1.1.1.35), encoded by CP017183_1_2036 or CP017183_1_3018 or CP017183_1_4115.
- Acetyl-CoA + (+)-7-Isojasmonic acid CoA <=> CoA + 3-Oxo-OPC4-CoA in the cytosol. rxn07689 (EC 2.3.1.16, 2.3.1.9), encoded by CP017183_1_2038 or CP017183_1_3019 or CP017183_1_3497 or CP017183_1_4116.
- NAD + 3-Hydroxy-OPC4-CoA <=> H+ + NADH + 3-Oxo-OPC4-CoA in the cytosol. rxn07688 (EC 1.1.1.35), encoded by CP017183_1_2036 or CP017183_1_3018 or CP017183_1_4115.
- Acetyl-CoA + (4Z,7Z,10Z,13Z,16Z,19Z)-Docosahexaenoyl-CoA <=> CoA + (6Z,9Z,12Z,15Z,18Z,21Z)-3-Oxotetracosahexa-6,9,12,15,18,21-enoyl-CoA in the cytosol. rxn07727 (EC 2.3.1.16, 2.3.1.9), encoded by CP017183_1_2038 or CP017183_1_3019 or CP017183_1_3497 or CP017183_1_4116.
- Acetyl-CoA + (4Z,7Z,10Z,13Z,16Z)-Docosapentaenoyl-CoA <=> CoA + (6Z,9Z,12Z,15Z,18Z)-3-Oxotetracosapenta-6,9,12,15,18-enoyl-CoA in the cytosol. rxn07743 (EC 2.3.1.16, 2.3.1.9), encoded by CP017183_1_2038 or CP017183_1_3019 or CP017183_1_3497 or CP017183_1_4116.
- CoA + 7-Methyl-3-oxo-6-octenoyl-CoA <=> Acetyl-CoA + 5-Methylhex-4-enoyl-CoA in the cytosol. 7-methyl-3-oxo-6-octenoyl-CoA:acetyl-CoA C-acyltransferase (EC 2.3.1.16, 2.3.1.9), encoded by CP017183_1_2038 or CP017183_1_3019 or CP017183_1_3497 or CP017183_1_4116.
- CoA + 5-Methyl-3-oxo-4-hexenoyl-CoA <=> H+ + Acetyl-CoA + Dimethylacryloyl-CoA in the cytosol. 3-methylcrotonyl-CoA:acetyl-CoA C-acyltransferase (EC 2.3.1.16, 2.3.1.9), encoded by CP017183_1_2038 or CP017183_1_3019 or CP017183_1_3497 or CP017183_1_4116.
- NADP + Glycerol <=> H+ + NADPH + D-Glyceraldehyde in the cytosol. Glycerol:NADP+ oxidoreductase (EC 1.1.1.21), encoded by CP017183_1_2157 or CP017183_1_2160 or CP017183_1_2424 or CP017183_1_3032 or CP017183_1_3636 or CP017183_1_3646 or CP017183_1_3647 or CP017183_1_3833 or CP017183_1_4234 or CP017183_1_813.
- NAD + CoA + Butanal <=> H+ + NADH + Butyryl-CoA in the cytosol. butanal:NAD+ oxidoreductase (CoA-acylating) (EC 1.2.1.10), encoded by CP017183_1_2424.
- NADP + CoA + Butanal <=> H+ + NADPH + Butyryl-CoA in the cytosol. butanal:NADP+ oxidoreductase (CoA-acylating) (EC 1.2.1.57), encoded by CP017183_1_2424.
- NADPH + Mevaldate => NADP + Mevalonic acid in the cytosol. (R)-Mevalonate:NADP+ oxidoreductase (EC 1.1.1.2), encoded by CP017183_1_2424 or CP017183_1_3032 or CP017183_1_3636 or CP017183_1_3646 or CP017183_1_3647 or CP017183_1_3833 or CP017183_1_4234.
- NADP + Tryptophol <=> H+ + NADPH + Indoleacetaldehyde in the cytosol. indole-3-ethanol:NADP+ oxidoreductase (EC 1.1.1.2), encoded by CP017183_1_2424 or CP017183_1_3032 or CP017183_1_3636 or CP017183_1_3646 or CP017183_1_3647 or CP017183_1_3833 or CP017183_1_4234.
- (S)-3-Hydroxybutyryl-CoA <=> H2O + Crotonyl-CoA in the cytosol. (S)-3-Hydroxybutanoyl-CoA hydro-lyase (EC 4.2.1.55), encoded by CP017183_1_2028.
- (R)-3-Hydroxybutanoyl-CoA <=> H2O + Crotonyl-CoA in the cytosol. (3R)-3-Hydroxybutanoyl-CoA hydro-lyase (EC 4.2.1.55), encoded by CP017183_1_2028.
- H2O + H+ + Crotonyl-CoA <=> 3-Hydroxybutanoyl-CoA in the cytosol. rxn03874 (EC 4.2.1.55), encoded by CP017183_1_2028.
- H+ + NADH + Butanal <=> NAD + n-Butanol in the cytosol. rxn02527 (EC 1.1.1.-), encoded by CP017183_1_2424 or CP017183_1_3646 or CP017183_1_4234.
- H+ + NADPH + Butanal <=> NADP + n-Butanol in the cytosol. rxn02528 (EC 1.1.1.2), encoded by CP017183_1_2424 or CP017183_1_3032 or CP017183_1_3636 or CP017183_1_3646 or CP017183_1_3647 or CP017183_1_3833 or CP017183_1_4234.
- NAD + 3alpha,7alpha,24-Trihydroxy-5beta-cholestanoyl-CoA <=> H+ + NADH + 3alpha,7alpha-Dihydroxy-5beta-24-oxocholestanoyl-CoA in the cytosol. 3alpha,7alpha,24-trihydroxy-5beta-cholestanoyl-CoA:NAD+ oxidoreductase (EC 1.1.1.35), encoded by CP017183_1_2036 or CP017183_1_3018 or CP017183_1_4115.
- CoA + 3alpha,7alpha-Dihydroxy-5beta-24-oxocholestanoyl-CoA => Propionyl-CoA + Chenodeoxyglycocholoyl-CoA in the cytosol. acetyl-CoA C-acyltransferase, putative / 3-ketoacyl-CoA thiolase, putative (EC 2.3.1.16, 2.3.1.9), encoded by CP017183_1_2038 or CP017183_1_3019 or CP017183_1_3497 or CP017183_1_4116.
- NAD + 3alpha,7alpha,12alpha,24-Tetrahydroxy-5beta-cholestanoyl-CoA <=> H+ + NADH + 3alpha,7alpha,12alpha-Trihydroxy-5beta-24-oxocholestanoyl-CoA in the cytosol. 3alpha,7alpha,12alpha,24-tetrahydroxy-5beta-cholestanoyl-CoA:NAD+ oxidoreductase (EC 1.1.1.35), encoded by CP017183_1_2036 or CP017183_1_3018 or CP017183_1_4115.
- NAD + (24R,25R)-3alpha,7alpha,12alpha,24-Tetrahydroxy-5beta-cholestan-26- oyl-CoA <=> H+ + NADH + 3alpha,7alpha,12alpha-Trihydroxy-5beta-24-oxocholestanoyl-CoA in the cytosol. 3alpha,7alpha,12alpha,24-tetrahydroxy-5beta-cholestanoyl-CoA:NAD+ oxidoreductase (EC 1.1.1.35), encoded by CP017183_1_2036 or CP017183_1_3018 or CP017183_1_4115.
- NADP + 6-Hydroxyhexanoate <=> H+ + NADPH + 6-Oxohexanoate in the cytosol. 6-Hydroxyhexanoate:NADP+ oxidoreductase (EC 1.1.1.2), encoded by CP017183_1_2424 or CP017183_1_3032 or CP017183_1_3636 or CP017183_1_3646 or CP017183_1_3647 or CP017183_1_3833 or CP017183_1_4234.
- NAD + (Hydroxymethylphenyl)succinyl-CoA <=> H+ + NADH + Benzoylsuccinyl-CoA in the cytosol. (3S)-3-Hydroxyacyl-CoA:NAD+ oxidoreductase (EC 1.1.1.35), encoded by CP017183_1_2036 or CP017183_1_3018 or CP017183_1_4115.
- H+ + NADH + 3-Oxoadipyl-CoA => NAD + (3S)-3-Hydroxyadipyl-CoA in the cytosol. (S)-3-hydroxyacyl-CoA:NAD+ oxidoreductase (EC 1.1.1.35), encoded by CP017183_1_2036 or CP017183_1_3018 or CP017183_1_4115.
- NAD + 3-Hydroxy-5-methylhex-4-enoyl-CoA <=> H+ + NADH + 5-Methyl-3-oxo-4-hexenoyl-CoA in the cytosol. 3-hydroxy-5-methylhex-4-enoyl-CoA:NAD+ oxidoreductase (EC 1.1.1.35), encoded by CP017183_1_2036 or CP017183_1_3018 or CP017183_1_4115.
- NAD + (S)-3-Hydroxyoctadecanoyl-CoA => H+ + NADH + 3-Oxostearoyl-CoA in the cytosol. 3-hydroxyacyl-CoA dehydrogenase (3-oxooctadecanoyl-CoA) (EC 1.1.1.35), encoded by CP017183_1_2036 or CP017183_1_3018 or CP017183_1_4115.
- CoA + 3-Oxostearoyl-CoA => H+ + Acetyl-CoA + Palmitoyl-CoA in the cytosol. 3-ketoacyl-CoA thiolase (EC 2.3.1.16, 2.3.1.9), encoded by CP017183_1_2038 or CP017183_1_3019 or CP017183_1_3497 or CP017183_1_4116.
- NAD + (2R)-3-hydroxy-2-methylpropanoate <=> H+ + NADH + (2S)-2-methyl-3-oxopropanoate in the cytosol. 3-Hydroxy-2-methylpropanoate:NAD+ oxidoreductase (EC 1.1.1.35), encoded by CP017183_1_2036 or CP017183_1_3018 or CP017183_1_4115.

Genes: CP017183_1_2038, CP017183_1_3019, CP017183_1_3497, CP017183_1_4116, CP017183_1_2424, CP017183_1_3032, CP017183_1_3636, CP017183_1_3646, CP017183_1_3647, CP017183_1_3833, CP017183_1_4234, CP017183_1_2157, CP017183_1_2160, CP017183_1_813, CP017183_1_2036, CP017183_1_3018, CP017183_1_4115, CP017183_1_2028